One subsystem of 41202.12 (emmamglass/ProbioticsAndWomensHealth), a genome-scale metabolic model of Ewingella americana: 23 reactions and 27 genes.
The model file names no subsystems; reactions are grouped by the subsystem or pathway that their identifiers have in BiGG, VMH, KEGG or MetaCyc, so a group may be only a fragment of its pathway.
Gene identifiers with a prefix, such as fes:HER31_00095, appear to be sequence matches in KEGG and can belong to other species.

reaction | equation | compartment | EC | gene rule | PMID
CDP-4-dehydro-3,6-dideoxy-D-glucose:NAD+ 3-oxydoreductase | CDP-4-dehydro-3,6-dideoxy-D-glucose + H2O + NAD ⇌ CDP-4-dehydro-6-deoxy-D-glucose + NADH + H+ | cytosol | 1.17.1.1 | fes:HER31_00095 | -
CDP-4-dehydro-3,6-dideoxy-D-glucose:NADP+ 3-oxydoreductase | H2O + NADP + CDP-4-dehydro-3,6-dideoxy-D-glucose ⇌ NADPH + H+ + CDP-4-dehydro-6-deoxy-D-glucose | cytosol | 1.17.1.1 | fes:HER31_00095 | -
chitobiose N-acetylglucosaminohydrolase | Chitobiose + H2O ⇌ 2 N-Acetyl-beta-D-glucosamine | cytosol | 3.2.1.52 | gdj:Gdia_1396 or eame:GXP68_07715 or eame:GXP68_18970 or aaxa:NCTC10138_00181 | -
Atp:N-Acetyl-D-Glucosamine 6-Phosphotransferase | ATP + N-Acetyl-beta-D-glucosamine ⇌ ADP + H+ + N-Acetyl-D-glucosamine 6-phosphate | cytosol | 2.7.1.59 | eame:GXP68_13345 | -
N-Acetyl-D-glucosamine 6-phosphate 2-epimerase | N-Acetyl-D-glucosamine 6-phosphate ⇌ N-Acetylmannosamine 6-phosphate | cytosol | 5.1.3.9 | len:LEP3755_23670 | -
N-Acetyl-D-glucosamine-6-phosphate amidohydrolase | H2O + N-Acetyl-D-glucosamine 6-phosphate ⇌ Acetate + D-Glucosamine phosphate | cytosol | 3.5.1.25 | eame:GXP68_16745 or eame:GXP68_15095 | -
Glucosamine-Phosphate N-Acetyltransferase | Acetyl-CoA + D-Glucosamine phosphate → CoA + N-Acetyl-D-glucosamine 6-phosphate + H+ | cytosol | 2.3.1.4 | peh:Spb1_05350 | -
N-Acetylmuramate 6-Phosphate Hydro-Lyase (N-Acetyl-D-Glucosamine 6-Phosphate Forming) | 2-acetamido-3-O-[(1R)-1-carboxylatoethyl]-2-deoxy-6-O-phosphonato-beta-D-glucopyranose + H2O ⇌ D-Lactate + N-Acetyl-D-glucosamine 6-phosphate | cytosol | 4.2.1.126 | raq:Rahaq2_3505 | -
Protein-N(pai)-phosphohistidine:sugar N(pai)-phosphotransferase | N-Acetyl-beta-D-glucosamine + Protein N-pros-phosphohistidine ⇌ N-Acetyl-D-glucosamine 6-phosphate + Protein histidine | cytosol | 2.7.1.69 | eame:GXP68_15085 | -
Protein-N(pai)-phosphohistidine:sugar N(pai)-phosphotransferase | N-Acetylmuramate + Protein N-pros-phosphohistidine ⇌ Protein histidine + 2-acetamido-3-O-[(1R)-1-carboxylatoethyl]-2-deoxy-6-O-phosphonato-beta-D-glucopyranose | cytosol | 2.7.1.69 | eame:GXP68_05805 | -
Phosphoglucosamine Mutase | D-Glucosamine phosphate ⇌ D-Glucosamine1-phosphate | cytosol | 5.4.2.10 | eame:GXP68_19205 | -
Glucosamine-1-Phosphate N-Acetyltransferase | Acetyl-CoA + D-Glucosamine1-phosphate → CoA + H+ + N-Acetyl-D-glucosamine1-phosphate | cytosol | 2.3.1.157 | eame:GXP68_21190 | -
Udp-N-Acetylglucosamine Diphosphorylase | N-Acetyl-D-glucosamine1-phosphate + UTP ⇌ PPi + UDP-N-acetylglucosamine | cytosol | 2.7.7.23 | eame:GXP68_21190 | -
UDP-N-acetyl-D-glucosamine 2-epimerase | UDP-N-acetylglucosamine ⇌ UDP-N-acetyl-D-mannosamine | cytosol | 5.1.3.14 | eame:GXP68_20375 | -
UDP-N-acetyl-D-mannosamine:NAD+ 1-oxidoreductase | UDP-N-acetyl-D-mannosamine + H2O + 2 NAD ⇌ UDP-N-acetyl-D-mannosaminouronate + 2 NADH + 3 H+ | cytosol | 1.1.1.-, 1.1.1.336 | eame:GXP68_20370 | -
Phosphoenolpyruvate:Udp-N-Acetyl-D-Glucosamine 1-Carboxyvinyl-Transferase | UDP-N-acetylglucosamine + Phosphoenolpyruvate → UDP-N-acetylglucosamine enolpyruvate + Phosphate | cytosol | 2.5.1.7 | eame:GXP68_18530 or bcv:Bcav_3260 or mpli:E1742_16830 | -
UDP-N-acetylmuramate:NADP+ oxidoreductase | NADP + UDP-MurNAc ⇌ NADPH + H+ + UDP-N-acetylglucosamine enolpyruvate | cytosol | 1.1.1.158, 1.3.1.98 | rox:BV494_18280 | -
UDP-N-acetylmuramate:NADP+ oxidoreductase | UDP-MurNAc + NAD ⇌ NADH + H+ + UDP-N-acetylglucosamine enolpyruvate | cytosol | 1.1.1.158, 1.3.1.98 | rox:BV494_18280 | -
D-Glucosamine-6-Phosphate Aminohydrolase (Ketol Isomerizing) | H2O + D-Glucosamine phosphate ⇌ NH3 + 6-O-phosphonato-beta-D-fructofuranose | cytosol | 3.5.99.6 | eame:GXP68_15090 or eame:GXP68_16750 | -
rxn07473 | NAD + UDPglucuronate → UDP-L-Ara4O + NADH + CO2 | cytosol | 1.1.1.305 | eame:GXP68_08320 | -
rxn07474 | UDP-L-Ara4O + L-Glutamate ⇌ UDP-L-Ara4N + 2-Oxoglutarate | cytosol | 2.6.1.87, 2.6.1.92 | eame:GXP68_08310 or mhg:MHY_03950 | -
rxn07475 | 10-Formyltetrahydrofolate + UDP-L-Ara4N ⇌ UDP-L-Ara4FN + H+ + Tetrahydrofolate | cytosol | 2.1.2.13 | eame:GXP68_08320 | -
Udp-4-Deoxy-4-Formamido-L-Arabinose:Undecaprenyl-Phosphate 4-Deoxy-4-Formamido-L-Arabinosyltransferase | UDP-L-Ara4FN + H+ + Undecaprenylphosphate ⇌ Undecaprenyl phosphate alpha-L-Ara4FN + UDP | cytosol | 2.4.2.-, 2.7.8.30 | eame:GXP68_08315 | -

Genes: peh:Spb1_05350, eame:GXP68_20370, eame:GXP68_20375, eame:GXP68_19205, fes:HER31_00095, eame:GXP68_08310, mhg:MHY_03950, len:LEP3755_23670, eame:GXP68_16745, eame:GXP68_15095, eame:GXP68_18530, bcv:Bcav_3260, mpli:E1742_16830, gdj:Gdia_1396, eame:GXP68_07715, eame:GXP68_18970, aaxa:NCTC10138_00181, raq:Rahaq2_3505, eame:GXP68_21190, eame:GXP68_05805, eame:GXP68_15090, eame:GXP68_16750, eame:GXP68_08315, eame:GXP68_13345, rox:BV494_18280, eame:GXP68_08320, eame:GXP68_15085

Subsystem: Amino sugar and nucleotide sugar metabolism